A KEGG organism pathway
Organism: Leishmania enriettii (Eukaryotes > Protists > Euglenozoa > Kinetoplasts) (part 2 of 2)
Projected from a reference pathway through KEGG orthologs, so not all of it need apply to this organism.

Further reactions
ATP + Glycerol <=> ADP + sn-Glycerol 3-phosphate (R00847, EC 2.7.1.30). Catalysed by glycerol kinase: CUR178_01076 (94168362).
Links 1-Acylglycerol and Glycerol. 1-Acylglycerol + H2O <=> Glycerol + Fatty acid (R01351, EC 3.1.1.23). Catalysed by acylglycerol lipase: CUR178_02672 (94169937).
Links D-Glyceraldehyde and D-Glycerate. D-Glyceraldehyde + NAD+ + H2O <=> D-Glycerate + NADH + H+ (R01752, EC 1.2.1.3). Catalysed by aldehyde dehydrogenase (NAD+): CUR178_05217.
1,2-Diacyl-sn-glycerol <=> Phosphatidate. Phosphatidate + H2O <=> 1,2-Diacyl-sn-glycerol + Orthophosphate (R02239, EC 3.1.3.4). Catalysed by phosphatidate phosphatase LPIN: CUR178_07525 (94174676).
Phosphatidylserine <=> Phosphatidylethanolamine. Phosphatidylserine <=> Phosphatidylethanolamine + CO2 (R02055, EC 4.1.1.65). Catalysed by phosphatidylserine decarboxylase: CUR178_01244 (94168528).
Phosphatidate <=> CDP-diacylglycerol. CTP + Phosphatidate <=> Diphosphate + CDP-diacylglycerol (R01799, EC 2.7.7.41). Catalysed by phosphatidate cytidylyltransferase: CUR178_03918 (94171154).
1,2-Diacyl-sn-glycerol <=> Phosphatidate. ATP + 1,2-Diacyl-sn-glycerol <=> ADP + Phosphatidate (R02240, EC 2.7.1.107). Catalysed by diacylglycerol kinase (ATP): CUR178_01323 (94168605).
Links 1,2-Diacyl-sn-glycerol and Triacylglycerol. Phospholipid + 1,2-Diacyl-sn-glycerol <=> Lysophospholipid + Triacylglycerol (R05333, EC 2.3.1.158). Catalysed by phospholipid:diacylglycerol acyltransferase: CUR178_07237 (94174396).
Phosphatidylethanolamine <=> 1,2-Diacyl-sn-glycerol. Phosphatidylethanolamine + H2O <=> 1,2-Diacyl-sn-glycerol + Ethanolamine phosphate (R02052, EC 3.1.4.62). Catalysed by sphingomyelin synthase / ceramide phosphoethanolamine synthase / phosphatidylethanolamine phospholipase C: CUR178_01281 (94168565).
Phosphatidylethanolamine <=> Phosphatidyl-N-methylethanolamine. S-Adenosyl-L-methionine + Phosphatidylethanolamine <=> S-Adenosyl-L-homocysteine + Phosphatidyl-N-methylethanolamine (R02056, EC 2.1.1.17). Catalysed by phosphatidylethanolamine/phosphatidyl-N-methylethanolamine N-methyltransferase: CUR178_02792 (94170050); phosphatidylethanolamine N-methyltransferase: CUR178_02890 (94170141).
Phosphatidyl-N-methylethanolamine <=> Phosphatidyl-N-dimethylethanolamine. S-Adenosyl-L-methionine + Phosphatidyl-N-methylethanolamine <=> S-Adenosyl-L-homocysteine + Phosphatidyl-N-dimethylethanolamine (R03424, EC 2.1.1.71). Catalysed by phosphatidylethanolamine/phosphatidyl-N-methylethanolamine N-methyltransferase: CUR178_02792.
Phosphatidyl-N-dimethylethanolamine <=> Phosphatidylcholine. S-Adenosyl-L-methionine + Phosphatidyl-N-dimethylethanolamine <=> S-Adenosyl-L-homocysteine + Phosphatidylcholine (R01320, EC 2.1.1.71). Catalysed by phosphatidylethanolamine/phosphatidyl-N-methylethanolamine N-methyltransferase: CUR178_02792.
Phosphatidylethanolamine <=> 1,2-Diacyl-sn-glycerol. CDP-ethanolamine + 1,2-Diacyl-sn-glycerol <=> CMP + Phosphatidylethanolamine (R02057, EC 2.7.8.1). Catalysed by ethanolaminephosphotransferase: CUR178_00628 (94167919).
ADP <=> ATP. ATP + NDP <=> ADP + Nucleoside triphosphate (R00331, EC 2.7.4.6). Catalysed by nucleoside-diphosphate kinase: CUR178_01171 (94168456), CUR178_01593 (94168872), CUR178_02431 (94169697).
L-Glutamate 5-semialdehyde <=> L-Glutamyl 5-phosphate. L-Glutamate 5-semialdehyde + Orthophosphate + NADP+ <=> L-Glutamyl 5-phosphate + NADPH + H+ (R03313, EC 1.2.1.41). Catalysed by glutamate-5-semialdehyde dehydrogenase: CUR178_02457 (94169723).
L-Ornithine <=> Putrescine. L-Ornithine <=> Putrescine + CO2 (R00670, EC 4.1.1.17). Catalysed by ornithine decarboxylase: CUR178_08257 (94175396).
S-Adenosylmethioninamine + Putrescine <=> Spermidine. S-Adenosylmethioninamine + Putrescine <=> 5'-Methylthioadenosine + Spermidine (R01920, EC 2.5.1.16). Catalysed by spermidine synthase: CUR178_07955 (94175100).
sn-Glycerol 3-phosphate <=> Glycerone phosphate. sn-Glycerol 3-phosphate + NAD+ <=> Glycerone phosphate + NADH + H+ (R00842, EC 1.1.1.8). Catalysed by glycerol-3-phosphate dehydrogenase (NAD+): CUR178_07339 (94174495).
sn-Glycerol 3-phosphate <=> Glycerone phosphate. sn-Glycerol 3-phosphate + FAD <=> Glycerone phosphate + FADH2 (R00848, EC 1.1.5.3). Catalysed by glycerol-3-phosphate dehydrogenase: CUR178_04373 (94171591), CUR178_05819 (94173008).
sn-Glycerol 3-phosphate <=> 1-Acyl-sn-glycerol 3-phosphate. sn-Glycerol 3-phosphate + Acyl-CoA <=> 1-Acyl-sn-glycerol 3-phosphate + CoA (R00851, EC 2.3.1.15). Catalysed by glycerol-3-phosphate O-acyltransferase / dihydroxyacetone phosphate acyltransferase: CUR178_08345 (94175483).
D-Ribulose 5-phosphate <=> D-Xylulose 5-phosphate (R01529, EC 5.1.3.1). Catalysed by ribulose-phosphate 3-epimerase: CUR178_01146 (94168431), CUR178_01921 (94169197).
3-Methoxy-4-hydroxy-5-polyprenylbenzoate <=> 2-Polyprenyl-6-methoxyphenol. 3-Methoxy-4-hydroxy-5-polyprenylbenzoate <=> 2-Polyprenyl-6-methoxyphenol + CO2 (R08772, EC 4.1.1.130). Catalysed by 4-hydroxy-3-methoxy-5-polyprenylbenzoate decarboxylase: CUR178_07275 (94174433).
2-Polyprenyl-6-methoxy-1,4-benzoquinone <=> 2-Polyprenyl-3-methyl-6-methoxy-1,4-benzoquinone. 2-Polyprenyl-6-methoxy-1,4-benzoquinone + S-Adenosyl-L-methionine <=> 2-Polyprenyl-3-methyl-6-methoxy-1,4-benzoquinone + S-Adenosyl-L-homocysteine (R08774). Catalysed by 2-methoxy-6-polyprenyl-1,4-benzoquinol methylase: CUR178_00573.
2-Polyprenyl-3-methyl-6-methoxy-1,4-benzoquinone <=> 2-Polyprenyl-3-methyl-5-hydroxy-6-methoxy-1,4-benzoquinone. 2-Polyprenyl-3-methyl-6-methoxy-1,4-benzoquinone + NADH + Oxygen <=> 2-Polyprenyl-3-methyl-5-hydroxy-6-methoxy-1,4-benzoquinone + NAD+ + H2O (R13408, EC 1.14.13.253). Catalysed by 3-demethoxyubiquinone 3-hydroxylase (NADH): CUR178_04293 (94171512).
D-Fructose 6-phosphate <=> D-Fructose 1,6-bisphosphate. ATP + D-Fructose 6-phosphate <=> ADP + D-Fructose 1,6-bisphosphate (R00756, EC 2.7.1.11). Catalysed by 6-phosphofructokinase 1: CUR178_04309 (94171528).
D-Fructose 1,6-bisphosphate <=> Glycerone phosphate + D-Glyceraldehyde 3-phosphate (R01068, EC 4.1.2.13). Catalysed by fructose-bisphosphate aldolase, class I: CUR178_00129 (94167432).
D-Glyceraldehyde 3-phosphate <=> Glycerone phosphate (R01015, EC 5.3.1.1). Catalysed by triosephosphate isomerase (TIM): CUR178_04929 (94172135).
D-Glyceraldehyde 3-phosphate <=> 3-Phospho-D-glyceroyl phosphate. D-Glyceraldehyde 3-phosphate + Orthophosphate + NAD+ <=> 3-Phospho-D-glyceroyl phosphate + NADH + H+ (R01061, EC 1.2.1.12). Catalysed by glyceraldehyde 3-phosphate dehydrogenase (phosphorylating): CUR178_00245 (94167546), CUR178_01259 (94168543), CUR178_03208 (94170454), CUR178_03209 (94170455), CUR178_03210 (94170456).
D-Glyceraldehyde 3-phosphate + D-Fructose 6-phosphate <=> D-Erythrose 4-phosphate + D-Xylulose 5-phosphate. D-Fructose 6-phosphate + D-Glyceraldehyde 3-phosphate <=> D-Erythrose 4-phosphate + D-Xylulose 5-phosphate (R01067, EC 2.2.1.1). Catalysed by transketolase: CUR178_05061 (94172266).
D-Glyceraldehyde 3-phosphate + Sedoheptulose 7-phosphate <=> D-Xylulose 5-phosphate + D-Ribose 5-phosphate. Sedoheptulose 7-phosphate + D-Glyceraldehyde 3-phosphate <=> D-Ribose 5-phosphate + D-Xylulose 5-phosphate (R01641, EC 2.2.1.1). Catalysed by transketolase: CUR178_05061.
D-Ribose 5-phosphate <=> 5-Phospho-alpha-D-ribose 1-diphosphate. ATP + D-Ribose 5-phosphate <=> AMP + 5-Phospho-alpha-D-ribose 1-diphosphate (R01049, EC 2.7.6.1). Catalysed by ribose-phosphate pyrophosphokinase: CUR178_00577 (94167868), CUR178_01962 (94169237), CUR178_08082 (94175226), CUR178_08122 (94175265).
D-Ribose 5-phosphate <=> D-Ribulose 5-phosphate (R01056, EC 5.3.1.6). Catalysed by ribose 5-phosphate isomerase B: CUR178_04569 (94171786).
D-Glyceraldehyde 3-phosphate + Sedoheptulose 7-phosphate <=> D-Erythrose 4-phosphate + D-Fructose 6-phosphate. Sedoheptulose 7-phosphate + D-Glyceraldehyde 3-phosphate <=> D-Erythrose 4-phosphate + D-Fructose 6-phosphate (R08575, EC 2.2.1.2). Catalysed by transaldolase: CUR178_05668 (94172864).
D-Fructose 6-phosphate <=> D-Fructose 1,6-bisphosphate. D-Fructose 1,6-bisphosphate + H2O <=> D-Fructose 6-phosphate + Orthophosphate (R00762, EC 3.1.3.11). Catalysed by fructose-1,6-bisphosphatase I: CUR178_08015 (94175160).
2-Oxoadipate <=> Glutaryl-CoA. 2-Oxoadipate + CoA + NAD+ <=> Glutaryl-CoA + CO2 + NADH + H+ (R01933, EC 1.2.1.-). Catalysed by dihydrolipoyl dehydrogenase: CUR178_02474, CUR178_02832, CUR178_04241; 2-oxoglutarate dehydrogenase E2 component (dihydrolipoamide succinyltransferase): CUR178_04623.
S-Adenosyl-L-methionine <=> S-Adenosylmethioninamine. S-Adenosyl-L-methionine + H+ <=> S-Adenosylmethioninamine + CO2 (R00178, EC 4.1.1.50). Catalysed by S-adenosylmethionine decarboxylase: CUR178_03225 (94170471).
L-Arginine <=> Urea + L-Ornithine. L-Arginine + H2O <=> L-Ornithine + Urea (R00551, EC 3.5.3.1). Catalysed by arginase: CUR178_00903 (94168191).
Propanoyl-CoA <=> (S)-Methylmalonyl-CoA. ATP + Propanoyl-CoA + HCO3- <=> ADP + Orthophosphate + (S)-Methylmalonyl-CoA (R01859, EC 6.4.1.3). Catalysed by propionyl-CoA carboxylase alpha subunit: CUR178_08441 (94175578); propionyl-CoA carboxylase beta subunit: CUR178_04400 (94171618).
Isocitrate <=> Oxalosuccinate. Isocitrate + NADP+ <=> Oxalosuccinate + NADPH + H+ (R01899, EC 1.1.1.42). Catalysed by isocitrate dehydrogenase: CUR178_02030 (94169303), CUR178_07324 (94174480).
Oxalosuccinate <=> 2-Oxoglutarate. Oxalosuccinate <=> 2-Oxoglutarate + CO2 (R00268, EC 1.1.1.42). Catalysed by isocitrate dehydrogenase: CUR178_02030, CUR178_07324.
(S)-Malate <=> Fumarate. (S)-Malate <=> Fumarate + H2O (R01082, EC 4.2.1.2). Catalysed by fumarate hydratase, class I: CUR178_04874 (94172082).
D-Glucose 1-phosphate <=> alpha-D-Glucose 6-phosphate (R00959, EC 5.4.2.2). Catalysed by phosphoglucomutase: CUR178_01675 (94168953), CUR178_06205 (94173388).
alpha-D-Glucose 6-phosphate <=> beta-D-Glucose 6-phosphate (R02739, EC 5.1.3.15, 5.3.1.9). Catalysed by glucose-6-phosphate 1-epimerase: CUR178_01633 (94168911); glucose-6-phosphate isomerase: CUR178_08289 (94175428).
beta-D-Glucose 6-phosphate <=> D-Glucono-1,5-lactone 6-phosphate. beta-D-Glucose 6-phosphate + NADP+ <=> D-Glucono-1,5-lactone 6-phosphate + NADPH + H+ (R02736, EC 1.1.1.363, 1.1.1.49). Catalysed by glucose-6-phosphate 1-dehydrogenase: CUR178_01334 (94168616).
D-Glucono-1,5-lactone 6-phosphate <=> 6-Phospho-D-gluconate. D-Glucono-1,5-lactone 6-phosphate + H2O <=> 6-Phospho-D-gluconate (R02035, EC 3.1.1.31). Catalysed by 6-phosphogluconolactonase: CUR178_04046 (94171270).
6-Phospho-D-gluconate <=> D-Ribulose 5-phosphate. 6-Phospho-D-gluconate + NADP+ <=> D-Ribulose 5-phosphate + CO2 + NADPH + H+ (R01528, EC 1.1.1.44). Catalysed by 6-phosphogluconate dehydrogenase: CUR178_01106 (94168392).
6-Phospho-D-gluconate <=> D-Ribulose 5-phosphate. 6-Phospho-D-gluconate + NAD+ <=> D-Ribulose 5-phosphate + CO2 + NADH + H+ (R10221, EC 1.1.1.343). Catalysed by 6-phosphogluconate dehydrogenase: CUR178_01106.
beta-D-Glucose 6-phosphate <=> D-Glucono-1,5-lactone 6-phosphate. beta-D-Glucose 6-phosphate + NAD+ <=> D-Glucono-1,5-lactone 6-phosphate + NADH + H+ (R10907, EC 1.1.1.363). Catalysed by glucose-6-phosphate 1-dehydrogenase: CUR178_01334.
alpha-D-Glucose 6-phosphate <=> beta-D-Fructose 6-phosphate (R02740, EC 5.3.1.9). Catalysed by glucose-6-phosphate isomerase: CUR178_08289.
alpha-D-Glucose 6-phosphate <=> D-Fructose 6-phosphate (R13199, EC 5.3.1.9). Catalysed by glucose-6-phosphate isomerase: CUR178_08289.
D-Glucose 1-phosphate <=> D-Glucose 6-phosphate (R08639, EC 5.4.2.2). Catalysed by phosphoglucomutase: CUR178_01675, CUR178_06205.
D-Glucose 6-phosphate <=> D-Glucose. ATP + D-Glucose <=> ADP + D-Glucose 6-phosphate (R00299, EC 2.7.1.1, 2.7.1.2). Catalysed by hexokinase: CUR178_06160 (94173344), CUR178_06161 (94173345); glucokinase: CUR178_00240 (94167541), CUR178_00241 (94167542).
D-Glucose 6-phosphate <=> D-Fructose 6-phosphate (R00771, EC 5.3.1.9). Catalysed by glucose-6-phosphate isomerase: CUR178_08289.
D-Glucose 6-phosphate <=> 1D-myo-Inositol 3-phosphate (R07324, EC 5.5.1.4). Catalysed by myo-inositol-1-phosphate synthase: CUR178_04828 (94172037).
1D-myo-Inositol 3-phosphate <=> myo-Inositol. 1D-myo-Inositol 3-phosphate + H2O <=> myo-Inositol + Orthophosphate (R01187, EC 3.1.3.25). Catalysed by myo-inositol-1(or 4)-monophosphatase: CUR178_06121 (94173305).
Succinate <=> Succinyl-CoA. GTP + Succinate + CoA <=> GDP + Orthophosphate + Succinyl-CoA (R00432, EC 6.2.1.4). Catalysed by succinyl-CoA synthetase alpha subunit: CUR178_05326 (94172528), CUR178_05327 (94172529); succinyl-CoA synthetase beta subunit: CUR178_00313 (94167612).
Succinate <=> Succinyl-CoA. ITP + Succinate + CoA <=> IDP + Orthophosphate + Succinyl-CoA (R00727, EC 6.2.1.4). Catalysed by succinyl-CoA synthetase alpha subunit: CUR178_05326, CUR178_05327; succinyl-CoA synthetase beta subunit: CUR178_00313.
Succinate <=> Fumarate. Quinone + Succinate <=> Hydroquinone + Fumarate (R02164, EC 1.3.5.1). Catalysed by succinate dehydrogenase (ubiquinone) flavoprotein subunit: CUR178_05016 (94172221).
L-Threonine <=> Glycine. L-Threonine <=> Glycine + Acetaldehyde (R00751, EC 4.1.2.48). Catalysed by threonine aldolase: CUR178_08486 (94175623).
L-Threonine <=> 2-Oxobutanoate. L-Threonine <=> 2-Oxobutanoate + Ammonia (R00996, EC 4.3.1.19). Catalysed by threonine dehydratase: CUR178_08128.
Fe-coproporphyrin III <=> Coproporphyrin III. Fe-coproporphyrin III + 2 H+ <=> Coproporphyrin III + Fe2+ (R11329, EC 4.99.1.9). Catalysed by protoporphyrin/coproporphyrin ferrochelatase: CUR178_06134.
Aminofructose 6-phosphate <=> Iminoerythrose 4-phosphate. Aminofructose 6-phosphate + D-Ribose 5-phosphate <=> Iminoerythrose 4-phosphate + Sedoheptulose 7-phosphate (R06590, EC 2.2.1.1). Catalysed by transketolase: CUR178_05061.
AMP <=> ADP. ATP + AMP <=> 2 ADP (R00127, EC 2.7.4.3). Catalysed by adenylate kinase: CUR178_00137 (94167440), CUR178_01339 (94168621), CUR178_05352 (94172554), CUR178_06284 (94173464), CUR178_07995 (94175140); adenylate kinase: CUR178_03091 (94170338).
AMP <=> IMP. AMP + H2O <=> IMP + Ammonia (R00181, EC 3.5.4.6). Catalysed by AMP deaminase: CUR178_01263 (94168547), CUR178_02388 (94169657).
IMP <=> Xanthosine 5'-phosphate. IMP + NAD+ + H2O <=> Xanthosine 5'-phosphate + NADH + H+ (R01130, EC 1.1.1.205). Catalysed by IMP dehydrogenase: CUR178_06518 (94173695).
Xanthosine 5'-phosphate <=> Xanthine. Xanthosine 5'-phosphate + Diphosphate <=> Xanthine + 5-Phospho-alpha-D-ribose 1-diphosphate (R02142, EC 2.4.2.8). Catalysed by hypoxanthine phosphoribosyltransferase: CUR178_06235 (94173418).
Xanthosine <=> Xanthine. Xanthosine + H2O <=> Xanthine + D-Ribose (R02143, EC 3.2.2.1). Catalysed by purine nucleosidase: CUR178_04338 (94171556).
L-Asparagine <=> L-Aspartate. ATP + L-Aspartate + Ammonia <=> AMP + Diphosphate + L-Asparagine (R00483, EC 6.3.1.1). Catalysed by aspartate--ammonia ligase: CUR178_03832 (94171069).
L-Asparagine <=> L-Aspartate. L-Asparagine + H2O <=> L-Aspartate + Ammonia (R00485, EC 3.5.1.1). Catalysed by L-asparaginase: CUR178_00477 (94167770), CUR178_06705 (94173874).
N-Acetylornithine <=> L-Ornithine. N-Acetylornithine + H2O <=> Acetate + L-Ornithine (R00669, EC 3.5.1.16). Catalysed by acetylornithine deacetylase: CUR178_06560 (94173735).
L-Leucine <=> 4-Methyl-2-oxopentanoate. L-Leucine + 2-Oxoglutarate <=> 4-Methyl-2-oxopentanoate + L-Glutamate (R01090, EC 2.6.1.42). Catalysed by branched-chain amino acid aminotransferase: CUR178_03684.
Butanoyl-CoA <=> Crotonoyl-CoA. Butanoyl-CoA + FAD <=> FADH2 + Crotonoyl-CoA (R01175, EC 1.3.8.7). Catalysed by acyl-CoA dehydrogenase: CUR178_07530 (94174681); short-chain 2-methylacyl-CoA dehydrogenase: CUR178_01038 (94168324).
alpha-D-Glucose <=> beta-D-Glucose (R01602, EC 5.1.3.3). Catalysed by aldose 1-epimerase: CUR178_00853 (94168141), CUR178_00854 (94168142), CUR178_05412 (94172613).
beta-D-Glucose <=> beta-D-Glucose 6-phosphate. ATP + beta-D-Glucose <=> ADP + beta-D-Glucose 6-phosphate (R01600, EC 2.7.1.1, 2.7.1.2). Catalysed by hexokinase: CUR178_06160, CUR178_06161; glucokinase: CUR178_00240, CUR178_00241.
alpha-D-Glucose <=> alpha-D-Glucose 6-phosphate. ATP + alpha-D-Glucose <=> ADP + alpha-D-Glucose 6-phosphate (R01786, EC 2.7.1.1, 2.7.1.2). Catalysed by hexokinase: CUR178_06160, CUR178_06161; glucokinase: CUR178_00240, CUR178_00241.
(S)-3-Hydroxybutanoyl-CoA <=> Acetoacetyl-CoA. (S)-3-Hydroxybutanoyl-CoA + NAD+ <=> Acetoacetyl-CoA + NADH + H+ (R01975, EC 1.1.1.35). Catalysed by 3-hydroxyacyl-CoA dehydrogenase: CUR178_00117 (94167420).
Long-chain acyl-CoA <=> Long-chain alcohol. Long-chain acyl-CoA + 2 NADPH + 2 H+ <=> Long-chain alcohol + 2 NADP+ + CoA (R10104, EC 1.2.1.84). Catalysed by alcohol-forming fatty acyl-CoA reductase: CUR178_05017 (94172222).
(S)-3-Hydroxybutanoyl-CoA <=> Crotonoyl-CoA. (S)-3-Hydroxybutanoyl-CoA <=> Crotonoyl-CoA + H2O (R03026, EC 4.2.1.17). Catalysed by enoyl-CoA hydratase: CUR178_04289 (94171508).
(S)-2-Methylbutanoyl-CoA <=> 2-Methylbut-2-enoyl-CoA. (S)-2-Methylbutanoyl-CoA + Acceptor <=> 2-Methylbut-2-enoyl-CoA + Reduced acceptor (R03172, EC 1.3.8.5, 1.3.8.7). Catalysed by acyl-CoA dehydrogenase: CUR178_07530; short-chain 2-methylacyl-CoA dehydrogenase: CUR178_01038.
Links (S)-2-Methylbutanoyl-CoA and CoA. (S)-2-Methylbutanoyl-CoA + Enzyme N6-(dihydrolipoyl)lysine <=> CoA + [Dihydrolipoyllysine-residue (2-methylpropanoyl)transferase] S-(2-methylbutanoyl)dihydrolipoyllysine (R03174, EC 2.3.1.168). Catalysed by 2-oxoisovalerate dehydrogenase E2 component (dihydrolipoyl transacylase): CUR178_07594 (94174745).
1-(5'-Phosphoribosyl)-5-amino-4-(N-succinocarboxamide)-imidazole <=> 1-(5'-Phosphoribosyl)-5-amino-4-imidazolecarboxamide. 1-(5'-Phosphoribosyl)-5-amino-4-(N-succinocarboxamide)-imidazole <=> Fumarate + 1-(5'-Phosphoribosyl)-5-amino-4-imidazolecarboxamide (R04559, EC 4.3.2.2). Catalysed by adenylosuccinate lyase: CUR178_07942 (94175087).
(2S,3S)-3-Hydroxy-2-methylbutanoyl-CoA <=> 2-Methylacetoacetyl-CoA. (2S,3S)-3-Hydroxy-2-methylbutanoyl-CoA + NAD+ <=> 2-Methylacetoacetyl-CoA + NADH + H+ (R04203, EC 1.1.1.35). Catalysed by 3-hydroxyacyl-CoA dehydrogenase: CUR178_00117.
(2S,3S)-3-Hydroxy-2-methylbutanoyl-CoA <=> 2-Methylbut-2-enoyl-CoA. (2S,3S)-3-Hydroxy-2-methylbutanoyl-CoA <=> 2-Methylbut-2-enoyl-CoA + H2O (R04204, EC 4.2.1.17). Catalysed by enoyl-CoA hydratase: CUR178_04289.
Lathosterol <=> 7-Dehydrocholesterol. Lathosterol + 2 Ferrocytochrome b5 + Oxygen + 2 H+ <=> 7-Dehydrocholesterol + 2 Ferricytochrome b5 + 2 H2O (R07215, EC 1.14.19.20). Catalysed by Delta7-sterol 5-desaturase: CUR178_05547.
Very-long-chain (3R)-3-hydroxyacyl-CoA <=> Very-long-chain 3-oxoacyl-CoA. Very-long-chain (3R)-3-hydroxyacyl-CoA + NADP+ <=> Very-long-chain 3-oxoacyl-CoA + NADPH + H+ (R10826, EC 1.1.1.330). Catalysed by 17beta-estradiol 17-dehydrogenase / very-long-chain 3-oxoacyl-CoA reductase: CUR178_01327 (94168609).
Very-long-chain (3R)-3-hydroxyacyl-CoA <=> Very-long-chain trans-2,3-dehydroacyl-CoA. Very-long-chain (3R)-3-hydroxyacyl-CoA <=> Very-long-chain trans-2,3-dehydroacyl-CoA + H2O (R10827, EC 4.2.1.134). Catalysed by very-long-chain (3R)-3-hydroxyacyl-CoA dehydratase: CUR178_07605 (94174756).
Very-long-chain trans-2,3-dehydroacyl-CoA <=> Very-long-chain acyl-CoA. Very-long-chain acyl-CoA + NADP+ <=> Very-long-chain trans-2,3-dehydroacyl-CoA + NADPH + H+ (R10828, EC 1.3.1.93). Catalysed by very-long-chain enoyl-CoA reductase: CUR178_05289 (94172492).
UDP-glucose <=> D-Glucose 1-phosphate. UTP + D-Glucose 1-phosphate <=> Diphosphate + UDP-glucose (R00289, EC 2.7.7.64, 2.7.7.9). Catalysed by UTP--glucose-1-phosphate uridylyltransferase: CUR178_07061 (94174220); UDP-sugar pyrophosphorylase: CUR178_06095 (94173279).
D-Fructose <=> D-Fructose 6-phosphate. ATP + D-Fructose <=> ADP + D-Fructose 6-phosphate (R00760, EC 2.7.1.1). Catalysed by hexokinase: CUR178_06160, CUR178_06161.
Sucrose <=> D-Fructose. Sucrose + H2O <=> D-Fructose + D-Glucose (R00801, EC 3.2.1.26). Catalysed by beta-fructofuranosidase: CUR178_03719 (94170959), CUR178_05484 (94172683), CUR178_05485 (94172684).
(S)-3-Methyl-2-oxopentanoic acid + Enzyme N6-(lipoyl)lysine <=> [Dihydrolipoyllysine-residue (2-methylpropanoyl)transferase] S-(2-methylbutanoyl)dihydrolipoyllysine + CO2 (R04225, EC 1.2.4.4). Catalysed by 2-oxoisovalerate dehydrogenase E1 component subunit alpha: CUR178_06304 (94173484); 2-oxoisovalerate dehydrogenase E1 component subunit beta: CUR178_00764 (94168052).
Episterol + 2 Ferrocytochrome b5 + Oxygen + 2 H+ <=> 5,7,24(28)-Ergostatrienol + 2 Ferricytochrome b5 + 2 H2O (R07505). Catalysed by Delta7-sterol 5-desaturase: CUR178_05547.
Enzyme N6-(dihydrolipoyl)lysine + NAD+ <=> Enzyme N6-(lipoyl)lysine + NADH + H+ (R07618, EC 1.8.1.4). Catalysed by dihydrolipoyl dehydrogenase: CUR178_02474, CUR178_02832, CUR178_04241.

Other genes on the map
CUR178_06931 (94174092): pyruvate, orthophosphate dikinase [K01006; EC 2.7.9.1]

This pathway is Biosynthesis of secondary metabolites - Leishmania enriettii.
KEGG pathway lenr01110

Modules complete in this genome
Cysteine biosynthesis, serine => cysteine (M00021)
